L-citrulline biosynthesis in an organism or community that the file does not name
Subsystem of Mada85 (Talon-Jost/SynCom), a genome-scale metabolic model of an organism or community that the file does not name. It holds 7 reactions and 6 genes.

1. L-Glutamine amidohydrolase (rxn00189_c0), EC 3.5.1.38, 3.5.1.2
   H2O + L-Glutamine -> NH3 + L-Glutamate  (cytosol)
   Genes: gnl_DSMZ_unitig_0_quiver_consensus_1519761_1520339 and gnl_DSMZ_unitig_0_quiver_consensus_1910812_1910180 and gnl_DSMZ_unitig_0_quiver_consensus_233039_233695

2. ATP:L-glutamate 5-phosphotransferase (rxn00179_c0), EC 2.7.2.11
   ATP + L-Glutamate <-> ADP + L-Glutamyl 5-phosphate  (cytosol)
   Genes: gnl_DSMZ_unitig_0_quiver_consensus_1115486_1116589

3. L-glutamate-5-semialdehyde:NADP+ 5-oxidoreductase (phosphorylating) (rxn02373_c0), EC 1.2.1.41
   H+ + NADPH + L-Glutamyl 5-phosphate -> Phosphate + NADP + L-Glutamate5-semialdehyde  (cytosol)
   Genes: gnl_DSMZ_unitig_0_quiver_consensus_1117654_1118748

4. Carbamoyl-phosphate:L-ornithine carbamoyltransferase (rxn01019_c0), EC 2.1.3.3
   Carbamoylphosphate + Ornithine -> Phosphate + H+ + Citrulline  (cytosol)

5. D-Glutamine amidohydrolase (rxn01153_c0), EC 3.5.1.38, 3.5.1.2
   H2O + D-Glutamine -> NH3 + D-Glutamate  (cytosol)
   Genes: gnl_DSMZ_unitig_0_quiver_consensus_1519761_1520339 and gnl_DSMZ_unitig_0_quiver_consensus_1910812_1910180 and gnl_DSMZ_unitig_0_quiver_consensus_233039_233695

6. (S)-4-Amino-5-oxopentanoate:NADP+ 5-oxidoreductase (rxn02990_c0), EC 1.2.1.41
   NADPH + L-Glutamyl 1-phosphate -> Phosphate + NADP + L-Glutamate1-semialdehyde  (cytosol)
   Genes: gnl_DSMZ_unitig_0_quiver_consensus_1117654_1118748

7. L-erythro-4-Hydroxyglutamate:NAD+ oxidoreductase (rxn03424_c0), EC 1.2.1.88, 1.5.1.12
   2 H+ + NADH + 4-Hydroxy-L-glutamate <-> H2O + NAD + L-4-Hydroxyglutamatesemialdehyde  (cytosol)
   Genes: gnl_DSMZ_unitig_0_quiver_consensus_950074_948815